# Other glycan degradation - Pseudoalteromonas sp. LC2018020214
KEGG pathway pslc00511
Organism: Pseudoalteromonas sp. LC2018020214 (Prokaryotes > Bacteria > other Gammaproteobacteria > Pseudoalteromonas)
Genes are placed on KEGG's reference pathway by orthology. The organism may not use every step.
Class: Metabolism > Glycan biosynthesis and metabolism

Genes
  JG479_13070: beta-galactosidase [K01190; EC 3.2.1.23]
